AGORA2 Salmonella enterica subsp enterica serovar Thompson str 2010K 1863: Tyrosine metabolism
Organism: Salmonella enterica subsp enterica serovar Thompson str 2010K 1863
14 reactions and 15 genes.

1. 3-Hydroxyphenylacetate,NADH:oxygen oxidoreductase (3-hydroxylating), EC 1.14.13.3
   3-Hydroxyphenylacetate + H+ + NADH + O2 -> (3,4-dihydroxyphenyl)acetate + H2O + NAD+  (cytosol)
   Genes: C764_RS0112705

2. 3,4-dihydroxyphenylacetate 2,3-dioxygenase, EC 1.13.11.15
   (3,4-dihydroxyphenyl)acetate + O2 -> 5-Carboxymethyl-2-hydroxymuconate semialdehyde + H+  (cytosol)
   Genes: C764_RS0112725

3. 4 carboxy 2 hydroxymuconate 6 semialdehyde dehydrogenase, EC 1.1.1.312
   5-Carboxymethyl-2-hydroxymuconate semialdehyde + H2O + NAD+ -> 5-Carboxymethyl-2-hydroxymuconate + 2 H+ + NADH  (cytosol)
   Genes: C764_RS0112720

4. 5 carboxymethyl 2 hydroxymuconate delta isomerase, EC 5.3.3.10
   5-Carboxymethyl-2-hydroxymuconate <-> 5-Carboxy-2-oxohept-3-enedioate  (cytosol)
   Genes: C764_RS0112730

5. 5 carboxy 2 oxohept 3 enedioate decarboxylation, EC 4.1.1.68
   5-Carboxy-2-oxohept-3-enedioate + H+ -> 2-Hydroxyhepta-2-4-dienedioate + CO2  (cytosol)
   Genes: C764_RS0112715

6. 2-hydroxyhepta-2,4-diene-1,7-dioate isomerase, EC 4.1.1.68
   2-Hydroxyhepta-2-4-dienedioate <-> 2-Oxohept-3-ene-1,7-dioate  (cytosol)
   Genes: C764_RS0112715

7. 2-oxo-hept-3-ene-1,7-dioate hydratase, EC 4.2.1.-
   2-Oxohept-3-ene-1,7-dioate + H2O -> 2,4-Dihydroxyhept-2-enedioate  (cytosol)
   Genes: C764_RS0112735

8. 2,4-dihydroxyhept-2-ene-1,7-dioic acid aldolase, EC 4.1.2.52
   2,4-Dihydroxyhept-2-enedioate -> Pyruvate + Succinic semialdehyde  (cytosol)
   Genes: C764_RS0112740

9. 4-hydroxyphenylacetate,nadh[c]:oxygen oxidoreductase (3-hydroxylating), EC 1.14.13.3
   4-hydroxyphenylacetate + H+ + NADH + O2 -> (3,4-dihydroxyphenyl)acetate + H2O + NAD+  (cytosol)
   Genes: C764_RS0112705

10. Arogenate dehydrogenase (NAD+), EC 1.3.1.43
   L-Arogenate + NAD+ <-> CO2 + NADH + L-tyrosine  (cytosol)
   Genes: 1235460.3.3640_10_23.peg

11. 2-iminoacetate synthase
   S-Adenosyl-L-methionine + NADPH + L-tyrosine <-> 5-Deoxyadenosine + H+ + Iminoglycine + L-methionine + NADP+ + p-Cresol  (cytosol)
   Genes: 1235460.3.4357.peg

12. Tyrosine Transaminase, EC 2.6.1.1, 2.6.1.5, 2.6.1.57, 2.6.1.9
   2-Oxoglutarate + L-tyrosine <-> 3-(4-hydroxyphenyl)pyruvate + L-glutamate  (cytosol)
   Genes: 1235460.3.1176_20.peg or 1235460.3.1620_21.peg or 1235460.3.1971_21.peg or 1235460.3.2207_21.peg or 1235460.3.3065_16.peg

13. prephenate dehydrogenase, EC 1.3.1.12
   NAD+ + Prephenate -> 3-(4-hydroxyphenyl)pyruvate + CO2 + NADH  (cytosol)
   Genes: 1235460.3.3640_10_23.peg

14. PrephenateNADP+ oxidoreductase(decarboxylating), EC 1.3.1.13
   NADP+ + Prephenate -> 3-(4-hydroxyphenyl)pyruvate + CO2 + NADPH  (cytosol)
   Genes: C764_RS0118205